One subsystem of 1236608.7 (emmamglass/PATHGENN), a genome-scale metabolic model of Moraxella catarrhalis BBH18: 6 reactions and 5 genes.
The model file names no subsystems; reactions are grouped by the subsystem or pathway that their identifiers have in BiGG, VMH, KEGG or MetaCyc, so a group may be only a fragment of its pathway.
The model names genes by KEGG entries, such as mct:MCR_0162. These are probably homologs, not this organism's own genes.

reaction | equation | compartment | EC | gene rule | PMID
S-Adenosyl-L-Methionine:Malonyl-Coa O-Methyltransferase | S-Adenosyl-L-methionine + Malonyl-CoA ⇌ Malonyl-CoA methyl ester + S-Adenosyl-homocysteine | cytosol | 2.1.1.197 | mct:MCR_0162 | -
6-Carboxyhexanoyl-Coa:L-Alanine C-Carboxyhexanoyltransferase (Decarboxylating) | Pimeloyl-CoA + L-Alanine + H+ ⇌ 8-Amino-7-oxononanoate + CoA + CO2 | cytosol | 2.3.1.47 | mct:MCR_0161 | -
7,8-diaminonanoate transaminase | 8-Amino-7-oxononanoate + S-Adenosyl-L-methionine ⇌ 7-8-Diaminononanoate + S-Adenosyl-4-methylthio-2-oxobutanoate | cytosol | 2.6.1.62 | mct:MCR_0160 | -
7,8-Diaminononanoate:carbon-dioxide cyclo-ligase | ATP + CO2 + 7-8-Diaminononanoate → Dethiobiotin + ADP + Phosphate + 3 H+ | cytosol | 6.3.3.3 | mct:MCR_0163 | -
Biotin:CoA ligase (AMP-forming) | BIOT + ATP → Biotinyl-5-AMP + PPi | cytosol | 6.2.1.11, 6.3.4.10, 6.3.4.11 | mct:MCR_0267 | -
Biotinyl-5'-AMP:apo-[carboxylase] ligase (AMP-forming) | Apo-[carboxylase] + Biotinyl-5-AMP ⇌ AMP + 2 H+ + Holo-[carboxylase] | cytosol | 6.3.4.10, 6.3.4.11, 6.3.4.15 | mct:MCR_0267 | -

Subsystem: Biotin metabolism